Gut microbiome atlas model msp_1198: Galactose metabolism
Organism: [Clostridium] sp. CAG:575 (metagenomic species pangenome msp_1198)
17 reactions.
The model file names no subsystems; reactions are grouped by the subsystem or pathway that their identifiers have in BiGG, VMH, KEGG or MetaCyc, so a group may be only a fragment of its pathway.

- UDP-glucose <=> UDP-galactose in the cytosol. UDPglucose 4-epimerase (EC 5.1.3.2), no gene assigned.
- UDP-galactose <=> UDP-D-galacto-1,4-furanose in the cytosol. UDP-D-galactopyranose furanomutase (EC 5.4.99.9), no gene assigned.
- H2O + Galactosylglycerol => Glycerol + Galactose in the cytosol. Galactosylglycerol galactohydrolase (EC 3.2.1.22), no gene assigned.
- NADH + H+ + Galactose <=> NAD + Dulcose in the cytosol. D-Galactose:NAD+ 1-oxidoreductase (EC 1.1.1.21), no gene assigned.
- NADPH + H+ + Galactose <=> NADP + Dulcose in the cytosol. D-Galactose:NADP+ 1-oxidoreductase (EC 1.1.1.21), no gene assigned.
- H2O + Galactinol => Galactose + L-Inositol in the cytosol. 1-alpha-D-Galactosyl-myo-inositol galactohydrolase (EC 3.2.1.22), no gene assigned.
- H2O + Epimelibiose => Galactose + D-Mannose in the cytosol. Epimelibiose galactohydrolase (EC 3.2.1.22), no gene assigned.
- H2O + Melibiitol => Galactose + Sorbitol in the cytosol. Melibiitol galactohydrolase (EC 3.2.1.22), no gene assigned.
- ATP + D-Tagatose 6-phosphate => ADP + D-Tagatose 1,6-biphosphate in the cytosol. ATP:D-tagatose-6-phosphate 1-phosphotransferase (EC 2.7.1.11, 2.7.1.144, 2.7.1.145, 2.7.1.56), no gene assigned.
- D-Tagatose 1,6-biphosphate <=> Glycerone-phosphate + Glyceraldehyde3-phosphate in the cytosol. D-Tagatose 1,6-bisphosphate triosephosphate lyase (EC 4.1.2.40), no gene assigned.
- H2O + Stachyose => Galactose + Melitose in the cytosol. a-galactosidase (stachyose) (EC 3.2.1.22), no gene assigned.
- H2O + Melitose => Sucrose + Galactose in the cytosol. Raffinose galactohydrolase (EC 3.2.1.22), no gene assigned.
- H2O + Sucrose => D-Glucose + D-Fructose in the cytosol. alpha-D-Glucoside glucohydrolase (EC 3.2.1.20, 3.2.1.26, 3.2.1.48), no gene assigned.
- H2O + Melitose => D-Fructose + Melibiose in the cytosol. Raffinose fructohydrolase (EC 3.2.1.26), no gene assigned.
- H2O + Melibiose => D-Glucose + Galactose in the cytosol. alpha-D-Glucoside glucohydrolase (EC 3.2.1.20, 3.2.1.22), no gene assigned.
- H2O + Stachyose => D-Fructose + Manninotriose in the cytosol. Stachyose fructohydrolase (EC 3.2.1.26), no gene assigned.
- H2O + Manninotriose => Galactose + Melibiose in the cytosol. rxn03838 (EC 3.2.1.22), no gene assigned.